Alanine and aspartate metabolism in Helicobacter pylori v225d
Subsystem of AGORA2 Helicobacter pylori v225d, a genome-scale metabolic model of Helicobacter pylori v225d, version 2.01. It holds 10 reactions and 10 genes.
Reactions are grouped by the subsystem they have in other AGORA2 strains.

1. L-alanine dehydrogenase (ALAD_L), EC 1.4.1.1
   L-alanine + H2O + NAD+ -> H+ + NADH + Ammonium + Pyruvate  (cytoplasm)
   Genes: 637913.3.1446.peg

2. Alanine Racemase (ALAR), EC 5.1.1.1
   L-alanine <-> D-alanine  (cytoplasm)
   Genes: 637913.3.956.peg
   Rhea 20252; KEGG R00401; MetaNetX MNXR95693

3. D-alanine--D-alanine ligase (EC 6.3.2.4) (ALAALA)
   2 D-alanine + ATP -> ADP + D-Alanyl-D-alanine + H+ + phosphate  (cytoplasm)
   MetaNetX MNXR614

4. D-Amino acid dehydrogenase (DAAD), EC 1.4.99.1
   D-alanine + FAD + H2O -> FADH2 + Ammonium + Pyruvate  (cytoplasm)
   Genes: HPV225_RS04520
   MetaNetX MNXR82105

5. Argininosuccinate Lyase (ARGSL), EC 4.3.2.1
   N(omega)-(L-Arginino)succinate <-> L-arginine + Fumarate  (cytoplasm)
   Genes: 637913.3.1121_25.peg
   Rhea 24023; KEGG R01086; MetaNetX MNXR95948

6. L Aspartate ammonia ligase ADP forming, irreversible (ASPNH4Li)
   L-aspartate + ATP + Ammonium -> ADP + L-asparagine + H+ + phosphate  (cytoplasm)
   Genes: WP_001196106.1

7. L-Asparagine:hydroxylamine gamma-aspartyltransferase (HAGAT)
   L-asparagine + H+ + Hydroxylamine <-> L-Aspartylhydroxamate + Ammonium  (cytoplasm)
   Genes: WP_000117394.1

8. L-Asparagine Amidohydrolase / Cyanoamino Acid Metabolism / Nitrogen Metabolism Ec:3.5.1.1 Ec:3.5.1.38 (r0127)
   L-asparagine + H2O -> L-aspartate + Ammonium  (cytoplasm)
   Genes: 637913.3.727_15.peg
   MetaNetX MNXR81754

9. L-aspartase (ASPT), EC 4.3.1.1
   L-aspartate -> Fumarate + Ammonium  (cytoplasm)
   Genes: HPV225_RS03090 or WP_001217481.1
   Rhea 16604; KEGG R00490; MetaNetX MNXR96099

10. Aspartate Transaminase (ASPTA), EC 2.6.1.1
   2-Oxoglutarate + L-aspartate <-> L-glutamate + Oxaloacetate  (cytoplasm)
   Genes: 637913.3.676.peg
   Rhea 21827; KEGG R00355; MetaNetX MNXR96079

Genes: 637913.3.1446.peg, 637913.3.956.peg, 637913.3.1121_25.peg, WP_001196106.1, HPV225_RS03090, WP_001217481.1, 637913.3.676.peg, HPV225_RS04520, WP_000117394.1, 637913.3.727_15.peg